Transport in an organism or community that the file does not name
Subsystem of E. coli iJR904 (bioasp/meneco-pp), a genome-scale metabolic model of an organism or community that the file does not name. It holds 68 reactions.
The model file names no subsystems; reactions are grouped by the subsystem or pathway that their identifiers have in BiGG, VMH, KEGG or MetaCyc, so a group may be only a fragment of its pathway.

1. N-Acetyl-D-glucosamine transport via PEP:Pyr PTS (ACGApts)
   N-Acetyl-D-glucosamine [extraorganism] + Phosphoenolpyruvate [cytosol] -> Pyruvate [cytosol] + N-Acetyl-D-glucosamine 6-phosphate [cytosol]

2. Adenosine transport in via proton symport (ADNt2)
   Adenosine [extraorganism] + H+ [extraorganism] -> H+ [cytosol] + Adenosine [cytosol]

3. ADNt2r
   Adenosine [extraorganism] + H+ [extraorganism] <-> H+ [cytosol] + Adenosine [cytosol]

4. L-alanine transport via ABC system (ALAabc)
   ala-L [extraorganism] + ATP C10H12N5O13P3 [cytosol] + H2O [cytosol] -> ADP C10H12N5O10P2 [cytosol] + H+ [cytosol] + ala-L [cytosol] + Phosphate [cytosol]

5. L-arabinose transport via ABC system (ARBabc), EC 3.6.3.17
   arab-L [extraorganism] + ATP C10H12N5O13P3 [cytosol] + H2O [cytosol] -> ADP C10H12N5O10P2 [cytosol] + H+ [cytosol] + Phosphate [cytosol] + arab-L [cytosol]

6. L-arabinose transport via proton symport (ARBt2r)
   arab-L [extraorganism] + H+ [extraorganism] <-> H+ [cytosol] + arab-L [cytosol]

7. L asparagine reversible transport via proton symport (ASNt2r)
   asn-L [extraorganism] + H+ [extraorganism] <-> H+ [cytosol] + asn-L [cytosol]

8. L-aspartate transport via ABC system (ASPabc), EC 3.6.3.21
   asp-L [extraorganism] + ATP C10H12N5O13P3 [cytosol] + H2O [cytosol] -> ADP C10H12N5O10P2 [cytosol] + H+ [cytosol] + asp-L [cytosol] + Phosphate [cytosol]

9. Choline transport via ABC system (CHLabc)
   ATP C10H12N5O13P3 [cytosol] + Choline C5H14NO [extraorganism] + H2O [cytosol] -> Choline C5H14NO [cytosol] + ADP C10H12N5O10P2 [cytosol] + H+ [cytosol] + Phosphate [cytosol]

10. Cytosine transport in via proton symport (CSNt2)
   Cytosine [extraorganism] + H+ [extraorganism] -> H+ [cytosol] + Cytosine [cytosol]

11. Cytidine transport in via proton symport (CYTDt2)
   Cytidine [extraorganism] + H+ [extraorganism] -> H+ [cytosol] + Cytidine [cytosol]

12. D-alanine transport via proton symport (DALAt2r)
   ala-D [extraorganism] + H+ [extraorganism] <-> H+ [cytosol] + ala-D [cytosol]

13. Iron (II) transport via ABC system (FE2abc)
   ATP C10H12N5O13P3 [cytosol] + Fe2+ [extraorganism] + H2O [cytosol] -> ADP C10H12N5O10P2 [cytosol] + H+ [cytosol] + Phosphate [cytosol] + Fe2+ [cytosol]

14. D-fructose transport via PEP:Pyr PTS (FRUpts)
   D-Fructose [extraorganism] + Phosphoenolpyruvate [cytosol] -> Pyruvate [cytosol] + D-Fructose 1-phosphate [cytosol]

15. Glucose-6-phosphate transport via phosphate antiport (G6Pt6_2)
   D-Glucose 6-phosphate [extraorganism] + 2 Phosphate [cytosol] -> 2 Phosphate [extraorganism] + D-Glucose 6-phosphate [cytosol]

16. D-galactonate transport via proton symport, reversible (GALCTNt2r)
   galctn-D [extraorganism] + H+ [extraorganism] <-> galctn-D [cytosol] + H+ [cytosol]

17. Galactitol transport via PEP:Pyr PTS (GALTpts)
   Galactitol [extraorganism] + Phosphoenolpyruvate [cytosol] -> Pyruvate [cytosol] + Galactitol 1-phosphate [cytosol]

18. D-galacturonate transport via proton symport, reversible (GALURt2r)
   D-Galacturonate [extraorganism] + H+ [extraorganism] <-> D-Galacturonate [cytosol] + H+ [cytosol]

19. D galactose transport in via proton symport (GALt2)
   D-Galactose [extraorganism] + H+ [extraorganism] -> H+ [cytosol] + D-Galactose [cytosol]

20. D-glucosamine transport via PEP:Pyr PTS (GAMpts)
   D-Glucosamine [extraorganism] + Phosphoenolpyruvate [cytosol] -> Pyruvate [cytosol] + D-Glucosamine 6-phosphate [cytosol]

21. D-gluconate transport via proton symport, reversible (GLCNt2r)
   D-Gluconate [extraorganism] + H+ [extraorganism] <-> H+ [cytosol] + D-Gluconate [cytosol]

22. D-glucuronate transport via proton symport, reversible (GLCURt2r)
   D-Glucuronate [extraorganism] + H+ [extraorganism] <-> H+ [cytosol] + D-Glucuronate [cytosol]

23. D-glucose transport via PEP:Pyr PTS (GLCpts)
   glc-D [extraorganism] + Phosphoenolpyruvate [cytosol] -> Pyruvate [cytosol] + D-Glucose 6-phosphate [cytosol]

24. L-glutamate transport via ABC system (GLUabc), EC 3.6.3.21
   ATP C10H12N5O13P3 [cytosol] + glu-L [extraorganism] + H2O [cytosol] -> ADP C10H12N5O10P2 [cytosol] + H+ [cytosol] + glu-L [cytosol] + Phosphate [cytosol]

25. L glutamate transport via proton symport  reversible (GLUt2r)
   glu-L [extraorganism] + H+ [extraorganism] <-> H+ [cytosol] + glu-L [cytosol]

26. Na+/glutamate symport (GLUt4)
   glu-L [extraorganism] + Sodium [extraorganism] -> glu-L [cytosol] + Sodium [cytosol]

27. Glycine betaine transport via ABC system (GLYBabc)
   ATP C10H12N5O13P3 [cytosol] + Glycine betaine [extraorganism] + H2O [cytosol] -> ADP C10H12N5O10P2 [cytosol] + H+ [cytosol] + Glycine betaine [cytosol] + Phosphate [cytosol]

28. Glycine betaine transport via proton symport, reversible (GLYBt2r)
   Glycine betaine [extraorganism] + H+ [extraorganism] <-> H+ [cytosol] + Glycine betaine [cytosol]

29. Glycerol-3-phosphate : phosphate antiporter (GLYC3Pt6)
   Glycerol 3-phosphate [extraorganism] + Phosphate [cytosol] -> Phosphate [extraorganism] + Glycerol 3-phosphate [cytosol]

30. L-histidine transport via ABC system (HISabc), EC 3.6.3.21
   ATP C10H12N5O13P3 [cytosol] + H2O [cytosol] + his-L [extraorganism] -> ADP C10H12N5O10P2 [cytosol] + H+ [cytosol] + his-L [cytosol] + Phosphate [cytosol]

31. L histidine reversible transport via proton symport (HISt2r)
   H+ [extraorganism] + his-L [extraorganism] <-> H+ [cytosol] + his-L [cytosol]

32. L-isoleucine transport via ABC system (ILEabc)
   ATP C10H12N5O13P3 [cytosol] + H2O [cytosol] + ile-L [extraorganism] -> ADP C10H12N5O10P2 [cytosol] + H+ [cytosol] + Phosphate [cytosol] + ile-L [cytosol]

33. L isoleucine reversible transport via proton symport (ILEt2r)
   H+ [extraorganism] + ile-L [extraorganism] <-> H+ [cytosol] + ile-L [cytosol]

34. Inosine transport in via proton symport (INSt2)
   H+ [extraorganism] + Inosine [extraorganism] -> H+ [cytosol] + Inosine [cytosol]

35. INSt2r
   H+ [extraorganism] + Inosine [extraorganism] <-> H+ [cytosol] + Inosine [cytosol]

36. Potassium ABC transporter (Kabc), EC 3.6.3.10, 3.6.3.12
   ATP C10H12N5O13P3 [cytosol] + H2O [cytosol] + Potassium [extraorganism] -> ADP C10H12N5O10P2 [cytosol] + H+ [cytosol] + Phosphate [cytosol] + Potassium [cytosol]

37. L-leucine transport via ABC system (LEUabc)
   ATP C10H12N5O13P3 [cytosol] + H2O [cytosol] + leu-L [extraorganism] -> leu-L [cytosol] + ADP C10H12N5O10P2 [cytosol] + H+ [cytosol] + Phosphate [cytosol]

38. L leucine reversible transport via proton symport (LEUt2r)
   H+ [extraorganism] + leu-L [extraorganism] <-> leu-L [cytosol] + H+ [cytosol]

39. Maltohexaose transport via ABC system (MALTHXabc)
   ATP C10H12N5O13P3 [cytosol] + H2O [cytosol] + Maltohexaose [extraorganism] -> Maltohexaose [cytosol] + ADP C10H12N5O10P2 [cytosol] + H+ [cytosol] + Phosphate [cytosol]

40. Maltotriose transport via ABC system (MALTTRabc), EC 3.6.3
   ATP C10H12N5O13P3 [cytosol] + H2O [cytosol] + Maltotriose C18H32O16 [extraorganism] -> ADP C10H12N5O10P2 [cytosol] + Maltotriose C18H32O16 [cytosol] + H+ [cytosol] + Phosphate [cytosol]

41. Maltose transport via ABC system (MALTabc), EC 3.6.3.19
   ATP C10H12N5O13P3 [cytosol] + H2O [cytosol] + Maltose C12H22O11 [extraorganism] -> ADP C10H12N5O10P2 [cytosol] + H+ [cytosol] + Phosphate [cytosol] + Maltose C12H22O11 [cytosol]

42. Maltose transport via PEP:Pyr PTS (MALTpts)
   Maltose C12H22O11 [extraorganism] + Phosphoenolpyruvate [cytosol] -> Pyruvate [cytosol] + Maltose 6'-phosphate [cytosol]

43. D-mannose transport via PEP:Pyr PTS (MANpts)
   D-Mannose [extraorganism] + Phosphoenolpyruvate [cytosol] -> Pyruvate [cytosol] + D-Mannose 6-phosphate [cytosol]

44. D-methionine transport via ABC system (METDabc)
   ATP C10H12N5O13P3 [cytosol] + H2O [cytosol] + met-D [extraorganism] -> ADP C10H12N5O10P2 [cytosol] + H+ [cytosol] + Phosphate [cytosol] + met-D [cytosol]

45. L-methionine transport via ABC system (METabc)
   ATP C10H12N5O13P3 [cytosol] + H2O [cytosol] + met-L [extraorganism] -> ADP C10H12N5O10P2 [cytosol] + H+ [cytosol] + Phosphate [cytosol] + met-L [cytosol]

46. Mannitol transport via PEP:Pyr PTS (MNLpts)
   D-Mannitol [extraorganism] + Phosphoenolpyruvate [cytosol] -> Pyruvate [cytosol] + D-Mannitol 1-phosphate [cytosol]

47. Sodium proton antiporter (H:NA is 2) (NAt3_2)
   2 H+ [extraorganism] + Sodium [cytosol] -> 2 H+ [cytosol] + Sodium [extraorganism]

48. Nitrate transport in via nitrite antiport (NO3t7)
   Nitrite [cytosol] + Nitrate [extraorganism] -> Nitrate [cytosol] + Nitrite [extraorganism]

49. L phenylalanine reversible transport via proton symport (PHEt2r)
   H+ [extraorganism] + phe-L [extraorganism] <-> H+ [cytosol] + phe-L [cytosol]

50. Phosphate transport via ABC system (PIabc), EC 3.6.3.27
   ATP C10H12N5O13P3 [cytosol] + H2O [cytosol] + Phosphate [extraorganism] -> ADP C10H12N5O10P2 [cytosol] + H+ [cytosol] + 2 Phosphate [cytosol]

51. L-proline transport via ABC system (PROabc)
   ATP C10H12N5O13P3 [cytosol] + H2O [cytosol] + pro-L [extraorganism] -> ADP C10H12N5O10P2 [cytosol] + pro-L [cytosol] + H+ [cytosol] + Phosphate [cytosol]

52. Putrescine transport via ABC system (PTRCabc), EC 3.6.3.31
   ATP C10H12N5O13P3 [cytosol] + H2O [cytosol] + Putrescine [extraorganism] -> Putrescine [cytosol] + ADP C10H12N5O10P2 [cytosol] + H+ [cytosol] + Phosphate [cytosol]

53. D-ribose transport via ABC system (RIBabc), EC 3.6.3.17
   ATP C10H12N5O13P3 [cytosol] + H2O [cytosol] + rib-D [extraorganism] -> ADP C10H12N5O10P2 [cytosol] + H+ [cytosol] + rib-D [cytosol] + Phosphate [cytosol]

54. L serine reversible transport via proton symport (SERt2r)
   H+ [extraorganism] + ser-L [extraorganism] <-> H+ [cytosol] + ser-L [cytosol]

55. SUCCt2b
   H+ [cytosol] + Succinate [cytosol] -> H+ [extraorganism] + Succinate [extraorganism]

56. Tartrate/succinate antiporter (TARTRt7)
   Succinate [cytosol] + tartr-L [extraorganism] <-> tartr-L [cytosol] + Succinate [extraorganism]

57. Sucrose transport via PEP:Pyr PTS (SUCpts)
   Phosphoenolpyruvate [cytosol] + Sucrose C12H22O11 [extraorganism] -> Pyruvate [cytosol] + Sucrose 6-phosphate [cytosol]

58. Sulfate transport via ABC system (SULabc), EC 3.6.3.25
   ATP C10H12N5O13P3 [cytosol] + H2O [cytosol] + Sulfate [extraorganism] -> ADP C10H12N5O10P2 [cytosol] + H+ [cytosol] + Sulfate [cytosol] + Phosphate [cytosol]

59. Taurine transport via ABC system (TAURabc), EC 3.6.3.36
   ATP C10H12N5O13P3 [cytosol] + H2O [cytosol] + Taurine C2H7NO3S [extraorganism] -> ADP C10H12N5O10P2 [cytosol] + H+ [cytosol] + Taurine C2H7NO3S [cytosol] + Phosphate [cytosol]

60. Thymidine transport in via proton symport (THMDt2)
   H+ [extraorganism] + Thymidine C10H14N2O5 [extraorganism] -> Thymidine C10H14N2O5 [cytosol] + H+ [cytosol]

61. Thiamine transport via ABC system (THMabc)
   ATP C10H12N5O13P3 [cytosol] + H2O [cytosol] + Thiamin [extraorganism] -> ADP C10H12N5O10P2 [cytosol] + H+ [cytosol] + Thiamin [cytosol] + Phosphate [cytosol]

62. Trehalose transport via PEP:Pyr PTS (TREpts), EC 2.7.1.69
   Phosphoenolpyruvate [cytosol] + Trehalose [extraorganism] -> Alpha,alpha'-Trehalose 6-phosphate [cytosol] + Pyruvate [cytosol]

63. Tetradecanoate transport via proton symport (TTDCAt2)
   H+ [extraorganism] + Tetradecanoate (n-C14:0) [extraorganism] -> H+ [cytosol] + Tetradecanoate (n-C14:0) [cytosol]

64. L tyrosine reversible transport via proton symport (TYRt2r)
   H+ [extraorganism] + tyr-L [extraorganism] <-> tyr-L [cytosol] + H+ [cytosol]

65. Uracil transport in via proton symport (URAt2)
   H+ [extraorganism] + Uracil [extraorganism] -> H+ [cytosol] + Uracil [cytosol]

66. L-valine transport via ABC system (VALabc)
   ATP C10H12N5O13P3 [cytosol] + H2O [cytosol] + val-L [extraorganism] -> ADP C10H12N5O10P2 [cytosol] + H+ [cytosol] + val-L [cytosol] + Phosphate [cytosol]

67. D-xylose transport via ABC system (XYLabc)
   ATP C10H12N5O13P3 [cytosol] + H2O [cytosol] + xyl-D [extraorganism] -> ADP C10H12N5O10P2 [cytosol] + H+ [cytosol] + xyl-D [cytosol] + Phosphate [cytosol]

68. D-xylose transport in via proton symport (XYLt2)
   H+ [extraorganism] + xyl-D [extraorganism] -> H+ [cytosol] + xyl-D [cytosol]